Pathway: Fatty acid metabolism - Cottoperca gobio
KEGG pathway cgob01212
Organism: Cottoperca gobio (Eukaryotes > Animals > Fishes > other Teleostei)
Derived from the reference map by orthology, which does not show that the pathway is active here.
Class: Pathway map

beta-Oxidation (module M00087, complete in this genome)
Step 1: Palmitoyl-CoA => trans-Hexadec-2-enoyl-CoA. Palmitoyl-CoA + FAD <=> trans-Hexadec-2-enoyl-CoA + FADH2 (R01279, EC 1.3.3.6, 1.3.8.7, 1.3.8.8, 1.3.8.9). Catalysed by acyl-CoA oxidase: acox1 (115006774), acox3 (115023936); acyl-CoA dehydrogenase: acadm (115022133); long-chain-acyl-CoA dehydrogenase: 115021000, 115021017, acadl (115021690); very long chain acyl-CoA dehydrogenase: acadvl (115023469).
Step 2: trans-Hexadec-2-enoyl-CoA <=> (S)-3-Hydroxyhexadecanoyl-CoA. (S)-3-Hydroxyhexadecanoyl-CoA <=> trans-Hexadec-2-enoyl-CoA + H2O (R04738, EC 4.2.1.17). Catalysed by enoyl-CoA hydratase: echs1 (115019964); enoyl-CoA hydratase / 3-hydroxyacyl-CoA dehydrogenase / 3,2-trans-enoyl-CoA isomerase: ehhadh (115025945); enoyl-CoA hydratase / long-chain 3-hydroxyacyl-CoA dehydrogenase: hadhab (115027323).
Step 3: (S)-3-Hydroxyhexadecanoyl-CoA <=> 3-Oxopalmitoyl-CoA. (S)-3-Hydroxyhexadecanoyl-CoA + NAD+ <=> 3-Oxopalmitoyl-CoA + NADH + H+ (R04737, EC 1.1.1.211, 1.1.1.35). Catalysed by 3-hydroxyacyl-CoA dehydrogenase: hadh (115010035), hadh (115010260); enoyl-CoA hydratase / 3-hydroxyacyl-CoA dehydrogenase / 3,2-trans-enoyl-CoA isomerase: ehhadh; enoyl-CoA hydratase / long-chain 3-hydroxyacyl-CoA dehydrogenase: hadhab.
Step 4: 3-Oxopalmitoyl-CoA <=> Tetradecanoyl-CoA + Acetyl-CoA. Tetradecanoyl-CoA + Acetyl-CoA <=> CoA + 3-Oxopalmitoyl-CoA (R03991, EC 2.3.1.16). Catalysed by acetyl-CoA acyltransferase 2: acaa2 (115013918); acetyl-CoA acyltransferase: hadhb (115028772); acetyl-CoA acyltransferase 1: acaa1 (115005273).
Step 5: Tetradecanoyl-CoA => trans-Tetradec-2-enoyl-CoA. Tetradecanoyl-CoA + FAD <=> trans-Tetradec-2-enoyl-CoA + FADH2 (R03990, EC 1.3.3.6, 1.3.8.7, 1.3.8.8, 1.3.8.9). Catalysed by acyl-CoA oxidase: acox1, acox3; acyl-CoA dehydrogenase: acadm; long-chain-acyl-CoA dehydrogenase: 115021000, 115021017, acadl; very long chain acyl-CoA dehydrogenase: acadvl.
Step 6: trans-Tetradec-2-enoyl-CoA <=> (S)-3-Hydroxytetradecanoyl-CoA. (S)-3-Hydroxytetradecanoyl-CoA <=> trans-Tetradec-2-enoyl-CoA + H2O (R04740, EC 4.2.1.17). Catalysed by enoyl-CoA hydratase: echs1; enoyl-CoA hydratase / 3-hydroxyacyl-CoA dehydrogenase / 3,2-trans-enoyl-CoA isomerase: ehhadh; enoyl-CoA hydratase / long-chain 3-hydroxyacyl-CoA dehydrogenase: hadhab.
Step 7: (S)-3-Hydroxytetradecanoyl-CoA <=> 3-Oxotetradecanoyl-CoA. (S)-3-Hydroxytetradecanoyl-CoA + NAD+ <=> 3-Oxotetradecanoyl-CoA + NADH (R04739, EC 1.1.1.211, 1.1.1.35). Catalysed by 3-hydroxyacyl-CoA dehydrogenase: hadh; enoyl-CoA hydratase / 3-hydroxyacyl-CoA dehydrogenase / 3,2-trans-enoyl-CoA isomerase: ehhadh; enoyl-CoA hydratase / long-chain 3-hydroxyacyl-CoA dehydrogenase: hadhab.
Step 8: 3-Oxotetradecanoyl-CoA <=> Lauroyl-CoA + Acetyl-CoA. Lauroyl-CoA + Acetyl-CoA <=> CoA + 3-Oxotetradecanoyl-CoA (R03858, EC 2.3.1.16). Catalysed by acetyl-CoA acyltransferase 2: acaa2; acetyl-CoA acyltransferase: hadhb; acetyl-CoA acyltransferase 1: acaa1.
Step 9: Lauroyl-CoA => 2-trans-Dodecenoyl-CoA. Lauroyl-CoA + FAD <=> 2-trans-Dodecenoyl-CoA + FADH2 (R03857, EC 1.3.3.6, 1.3.8.7, 1.3.8.8). Catalysed by acyl-CoA oxidase: acox1, acox3; acyl-CoA dehydrogenase: acadm; long-chain-acyl-CoA dehydrogenase: 115021000, 115021017, acadl.
Step 10: 2-trans-Dodecenoyl-CoA <=> (S)-3-Hydroxydodecanoyl-CoA. (S)-3-Hydroxydodecanoyl-CoA <=> 2-trans-Dodecenoyl-CoA + H2O (R04170, EC 4.2.1.17). Catalysed by enoyl-CoA hydratase: echs1; enoyl-CoA hydratase / 3-hydroxyacyl-CoA dehydrogenase / 3,2-trans-enoyl-CoA isomerase: ehhadh; enoyl-CoA hydratase / long-chain 3-hydroxyacyl-CoA dehydrogenase: hadhab.
Step 11: (S)-3-Hydroxydodecanoyl-CoA <=> 3-Oxododecanoyl-CoA. (S)-3-Hydroxydodecanoyl-CoA + NAD+ <=> 3-Oxododecanoyl-CoA + NADH + H+ (R04741, EC 1.1.1.211, 1.1.1.35). Catalysed by 3-hydroxyacyl-CoA dehydrogenase: hadh; enoyl-CoA hydratase / 3-hydroxyacyl-CoA dehydrogenase / 3,2-trans-enoyl-CoA isomerase: ehhadh; enoyl-CoA hydratase / long-chain 3-hydroxyacyl-CoA dehydrogenase: hadhab.
Step 12: 3-Oxododecanoyl-CoA <=> Decanoyl-CoA + Acetyl-CoA. Decanoyl-CoA + Acetyl-CoA <=> CoA + 3-Oxododecanoyl-CoA (R04742, EC 2.3.1.16). Catalysed by acetyl-CoA acyltransferase 2: acaa2; acetyl-CoA acyltransferase: hadhb; acetyl-CoA acyltransferase 1: acaa1.
Step 13: Decanoyl-CoA => trans-Dec-2-enoyl-CoA. Decanoyl-CoA + FAD <=> trans-Dec-2-enoyl-CoA + FADH2 (R04754, EC 1.3.3.6, 1.3.8.7, 1.3.8.8). Catalysed by acyl-CoA oxidase: acox1, acox3; acyl-CoA dehydrogenase: acadm; long-chain-acyl-CoA dehydrogenase: 115021000, 115021017, acadl.
Step 14: trans-Dec-2-enoyl-CoA <=> (S)-Hydroxydecanoyl-CoA. (S)-Hydroxydecanoyl-CoA <=> trans-Dec-2-enoyl-CoA + H2O (R04744, EC 4.2.1.17). Catalysed by enoyl-CoA hydratase: echs1; enoyl-CoA hydratase / 3-hydroxyacyl-CoA dehydrogenase / 3,2-trans-enoyl-CoA isomerase: ehhadh; enoyl-CoA hydratase / long-chain 3-hydroxyacyl-CoA dehydrogenase: hadhab.
Step 15: (S)-Hydroxydecanoyl-CoA <=> 3-Oxodecanoyl-CoA. (S)-Hydroxydecanoyl-CoA + NAD+ <=> 3-Oxodecanoyl-CoA + NADH + H+ (R04743, EC 1.1.1.211, 1.1.1.35). Catalysed by 3-hydroxyacyl-CoA dehydrogenase: hadh; enoyl-CoA hydratase / 3-hydroxyacyl-CoA dehydrogenase / 3,2-trans-enoyl-CoA isomerase: ehhadh; enoyl-CoA hydratase / long-chain 3-hydroxyacyl-CoA dehydrogenase: hadhab.
Step 16: 3-Oxodecanoyl-CoA <=> Octanoyl-CoA + Acetyl-CoA. Octanoyl-CoA + Acetyl-CoA <=> CoA + 3-Oxodecanoyl-CoA (R03778, EC 2.3.1.16). Catalysed by acetyl-CoA acyltransferase 2: acaa2; acetyl-CoA acyltransferase: hadhb; acetyl-CoA acyltransferase 1: acaa1.
Step 17: Octanoyl-CoA => trans-Oct-2-enoyl-CoA. Octanoyl-CoA + FAD <=> trans-Oct-2-enoyl-CoA + FADH2 (R03777, EC 1.3.3.6, 1.3.8.7, 1.3.8.8). Catalysed by acyl-CoA oxidase: acox1, acox3; acyl-CoA dehydrogenase: acadm; long-chain-acyl-CoA dehydrogenase: 115021000, 115021017, acadl.
Step 18: trans-Oct-2-enoyl-CoA <=> (S)-3-Hydroxyoctanoyl-CoA. (S)-3-Hydroxyoctanoyl-CoA <=> trans-Oct-2-enoyl-CoA + H2O (R04746, EC 4.2.1.17). Catalysed by enoyl-CoA hydratase: echs1; enoyl-CoA hydratase / 3-hydroxyacyl-CoA dehydrogenase / 3,2-trans-enoyl-CoA isomerase: ehhadh; enoyl-CoA hydratase / long-chain 3-hydroxyacyl-CoA dehydrogenase: hadhab.
Step 19: (S)-3-Hydroxyoctanoyl-CoA <=> 3-Oxooctanoyl-CoA. (S)-3-Hydroxyoctanoyl-CoA + NAD+ <=> 3-Oxooctanoyl-CoA + NADH + H+ (R04745, EC 1.1.1.211, 1.1.1.35). Catalysed by 3-hydroxyacyl-CoA dehydrogenase: hadh; enoyl-CoA hydratase / 3-hydroxyacyl-CoA dehydrogenase / 3,2-trans-enoyl-CoA isomerase: ehhadh; enoyl-CoA hydratase / long-chain 3-hydroxyacyl-CoA dehydrogenase: hadhab.
Step 20: 3-Oxooctanoyl-CoA <=> Hexanoyl-CoA + Acetyl-CoA. Hexanoyl-CoA + Acetyl-CoA <=> CoA + 3-Oxooctanoyl-CoA (R04747, EC 2.3.1.16). Catalysed by acetyl-CoA acyltransferase 2: acaa2; acetyl-CoA acyltransferase: hadhb; acetyl-CoA acyltransferase 1: acaa1.
Step 21: Hexanoyl-CoA => trans-Hex-2-enoyl-CoA. Hexanoyl-CoA + FAD <=> trans-Hex-2-enoyl-CoA + FADH2 (R04751, EC 1.3.3.6, 1.3.8.5, 1.3.8.7, 1.3.8.8). Catalysed by acyl-CoA oxidase: acox1, acox3; acyl-CoA dehydrogenase: acadm; long-chain-acyl-CoA dehydrogenase: 115021000, 115021017, acadl; short-chain 2-methylacyl-CoA dehydrogenase: acadsb (115024463).
Step 22: trans-Hex-2-enoyl-CoA <=> (S)-Hydroxyhexanoyl-CoA. (S)-Hydroxyhexanoyl-CoA <=> trans-Hex-2-enoyl-CoA + H2O (R04749, EC 4.2.1.17). Catalysed by enoyl-CoA hydratase: echs1; enoyl-CoA hydratase / 3-hydroxyacyl-CoA dehydrogenase / 3,2-trans-enoyl-CoA isomerase: ehhadh; enoyl-CoA hydratase / long-chain 3-hydroxyacyl-CoA dehydrogenase: hadhab.
Step 23: (S)-Hydroxyhexanoyl-CoA <=> 3-Oxohexanoyl-CoA. (S)-Hydroxyhexanoyl-CoA + NAD+ <=> 3-Oxohexanoyl-CoA + NADH + H+ (R04748, EC 1.1.1.211, 1.1.1.35). Catalysed by 3-hydroxyacyl-CoA dehydrogenase: hadh; enoyl-CoA hydratase / 3-hydroxyacyl-CoA dehydrogenase / 3,2-trans-enoyl-CoA isomerase: ehhadh; enoyl-CoA hydratase / long-chain 3-hydroxyacyl-CoA dehydrogenase: hadhab.
Step 24: 3-Oxohexanoyl-CoA <=> Butanoyl-CoA + Acetyl-CoA. Acetyl-CoA + Butanoyl-CoA <=> CoA + 3-Oxohexanoyl-CoA (R01177, EC 2.3.1.16, 2.3.1.9). Catalysed by acetyl-CoA C-acetyltransferase: acat2 (115003730), acat1 (115019462); acetyl-CoA acyltransferase 2: acaa2; acetyl-CoA acyltransferase: hadhb; acetyl-CoA acyltransferase 1: acaa1.
Step 25: Butanoyl-CoA <=> Crotonoyl-CoA. Butanoyl-CoA + FAD <=> FADH2 + Crotonoyl-CoA (R01175, EC 1.3.3.6, 1.3.8.7). Catalysed by acyl-CoA oxidase: acox1, acox3; acyl-CoA dehydrogenase: acadm; short-chain 2-methylacyl-CoA dehydrogenase: acadsb.
Step 26: Crotonoyl-CoA <=> (S)-3-Hydroxybutanoyl-CoA. (S)-3-Hydroxybutanoyl-CoA <=> Crotonoyl-CoA + H2O (R03026, EC 4.2.1.17). Catalysed by enoyl-CoA hydratase: echs1; enoyl-CoA hydratase / 3-hydroxyacyl-CoA dehydrogenase / 3,2-trans-enoyl-CoA isomerase: ehhadh; enoyl-CoA hydratase / long-chain 3-hydroxyacyl-CoA dehydrogenase: hadhab.
Step 27: (S)-3-Hydroxybutanoyl-CoA <=> Acetoacetyl-CoA. (S)-3-Hydroxybutanoyl-CoA + NAD+ <=> Acetoacetyl-CoA + NADH + H+ (R01975, EC 1.1.1.35). Catalysed by 3-hydroxyacyl-CoA dehydrogenase: hadh; enoyl-CoA hydratase / 3-hydroxyacyl-CoA dehydrogenase / 3,2-trans-enoyl-CoA isomerase: ehhadh.
Step 28: Acetoacetyl-CoA <=> Acetyl-CoA. 2 Acetyl-CoA <=> CoA + Acetoacetyl-CoA (R00238, EC 2.3.1.16, 2.3.1.9). Catalysed by acetyl-CoA C-acetyltransferase: acat2, acat1; acetyl-CoA acyltransferase 2: acaa2; acetyl-CoA acyltransferase: hadhb; acetyl-CoA acyltransferase 1: acaa1.

Fatty acid elongation in mitochondria (module M00085, complete in this genome)
Step 1: Acyl-CoA + Acetyl-CoA => 3-Oxoacyl-CoA. Acyl-CoA + Acetyl-CoA <=> CoA + 3-Oxoacyl-CoA (R00391, EC 2.3.1.16). Catalysed by acetyl-CoA acyltransferase 2: acaa2; acetyl-CoA acyltransferase: hadhb.
Step 2: 3-Oxoacyl-CoA => (3S)-3-Hydroxyacyl-CoA. (3S)-3-Hydroxyacyl-CoA + NAD+ <=> 3-Oxoacyl-CoA + NADH + H+ (R01778, EC 1.1.1.211, 1.1.1.35). Catalysed by 3-hydroxyacyl-CoA dehydrogenase: hadh; enoyl-CoA hydratase / long-chain 3-hydroxyacyl-CoA dehydrogenase: hadhab.
Step 3: (3S)-3-Hydroxyacyl-CoA => trans-2,3-Dehydroacyl-CoA. (3S)-3-Hydroxyacyl-CoA <=> trans-2,3-Dehydroacyl-CoA + H2O (R02685, EC 4.2.1.17). Catalysed by enoyl-CoA hydratase: echs1; enoyl-CoA hydratase / long-chain 3-hydroxyacyl-CoA dehydrogenase: hadhab.
Step 4: trans-2,3-Dehydroacyl-CoA => Acyl-CoA. Acyl-CoA + NADP+ <=> trans-2,3-Dehydroacyl-CoA + NADPH + H+ (R07162, EC 1.3.1.38). Catalysed by mitochondrial enoyl-[acyl-carrier protein] reductase / trans-2-enoyl-CoA reductase: mecr (115020838).
Step 5: From the substrate of step 1: Butanoyl-CoA + Acetyl-CoA <=> 3-Oxohexanoyl-CoA. Reaction R01177 (acat2, acat1, acaa2, hadhb, acaa1), as in step 24 of module M00087.
Step 6: 3-Oxohexanoyl-CoA <=> (S)-Hydroxyhexanoyl-CoA. Reaction R04748 (hadh, ehhadh, hadhab), as in step 23 of module M00087.
Step 7: (S)-Hydroxyhexanoyl-CoA <=> trans-Hex-2-enoyl-CoA. Reaction R04749 (echs1, ehhadh, hadhab), as in step 22 of module M00087.
Step 8: trans-Hex-2-enoyl-CoA => Hexanoyl-CoA. trans-Hex-2-enoyl-CoA + NADPH + H+ <=> Hexanoyl-CoA + NADP+ (R06985, EC 1.3.1.38). Catalysed by mitochondrial enoyl-[acyl-carrier protein] reductase / trans-2-enoyl-CoA reductase: mecr.
Step 9: Hexanoyl-CoA + Acetyl-CoA <=> 3-Oxooctanoyl-CoA. Reaction R04747 (acaa2, hadhb, acaa1), as in step 20 of module M00087.
Step 10: 3-Oxooctanoyl-CoA <=> (S)-3-Hydroxyoctanoyl-CoA. Reaction R04745 (hadh, ehhadh, hadhab), as in step 19 of module M00087.
Step 11: (S)-3-Hydroxyoctanoyl-CoA <=> trans-Oct-2-enoyl-CoA. Reaction R04746 (echs1, ehhadh, hadhab), as in step 18 of module M00087.
Step 12: trans-Oct-2-enoyl-CoA => Octanoyl-CoA. Octanoyl-CoA + NADP+ <=> trans-Oct-2-enoyl-CoA + NADPH + H+ (R03776, EC 1.3.1.38). Catalysed by mitochondrial enoyl-[acyl-carrier protein] reductase / trans-2-enoyl-CoA reductase: mecr.
Step 13: Octanoyl-CoA + Acetyl-CoA <=> 3-Oxodecanoyl-CoA. Reaction R03778 (acaa2, hadhb, acaa1), as in step 16 of module M00087.
Step 14: 3-Oxodecanoyl-CoA <=> (S)-Hydroxydecanoyl-CoA. Reaction R04743 (hadh, ehhadh, hadhab), as in step 15 of module M00087.
Step 15: (S)-Hydroxydecanoyl-CoA <=> trans-Dec-2-enoyl-CoA. Reaction R04744 (echs1, ehhadh, hadhab), as in step 14 of module M00087.
Step 16: trans-Dec-2-enoyl-CoA => Decanoyl-CoA. Decanoyl-CoA + NADP+ <=> trans-Dec-2-enoyl-CoA + NADPH + H+ (R04753, EC 1.3.1.38). Catalysed by mitochondrial enoyl-[acyl-carrier protein] reductase / trans-2-enoyl-CoA reductase: mecr.
Step 17: Decanoyl-CoA + Acetyl-CoA <=> 3-Oxododecanoyl-CoA. Reaction R04742 (acaa2, hadhb, acaa1), as in step 12 of module M00087.
Step 18: 3-Oxododecanoyl-CoA <=> (S)-3-Hydroxydodecanoyl-CoA. Reaction R04741 (hadh, ehhadh, hadhab), as in step 11 of module M00087.
Step 19: (S)-3-Hydroxydodecanoyl-CoA <=> 2-trans-Dodecenoyl-CoA. Reaction R04170 (echs1, ehhadh, hadhab), as in step 10 of module M00087.
Step 20: 2-trans-Dodecenoyl-CoA => Lauroyl-CoA. Lauroyl-CoA + NADP+ <=> 2-trans-Dodecenoyl-CoA + NADPH + H+ (R03856, EC 1.3.1.38). Catalysed by mitochondrial enoyl-[acyl-carrier protein] reductase / trans-2-enoyl-CoA reductase: mecr.
Step 21: Lauroyl-CoA + Acetyl-CoA <=> 3-Oxotetradecanoyl-CoA. Reaction R03858 (acaa2, hadhb, acaa1), as in step 8 of module M00087.
Step 22: 3-Oxotetradecanoyl-CoA <=> (S)-3-Hydroxytetradecanoyl-CoA. Reaction R04739 (hadh, ehhadh, hadhab), as in step 7 of module M00087.
Step 23: (S)-3-Hydroxytetradecanoyl-CoA <=> trans-Tetradec-2-enoyl-CoA. Reaction R04740 (echs1, ehhadh, hadhab), as in step 6 of module M00087.
Step 24: trans-Tetradec-2-enoyl-CoA => Tetradecanoyl-CoA. Tetradecanoyl-CoA + NADP+ <=> trans-Tetradec-2-enoyl-CoA + NADPH + H+ (R03989, EC 1.3.1.38). Catalysed by mitochondrial enoyl-[acyl-carrier protein] reductase / trans-2-enoyl-CoA reductase: mecr.
Step 25: Tetradecanoyl-CoA + Acetyl-CoA <=> 3-Oxopalmitoyl-CoA. Reaction R03991 (acaa2, hadhb, acaa1), as in step 4 of module M00087.
Step 26: 3-Oxopalmitoyl-CoA <=> (S)-3-Hydroxyhexadecanoyl-CoA. Reaction R04737 (hadh, ehhadh, hadhab), as in step 3 of module M00087.
Step 27: (S)-3-Hydroxyhexadecanoyl-CoA <=> trans-Hexadec-2-enoyl-CoA. Reaction R04738 (echs1, ehhadh, hadhab), as in step 2 of module M00087.
Step 28: trans-Hexadec-2-enoyl-CoA => Palmitoyl-CoA. Palmitoyl-CoA + NADP+ <=> trans-Hexadec-2-enoyl-CoA + NADPH + H+ (R01278, EC 1.3.1.38). Catalysed by mitochondrial enoyl-[acyl-carrier protein] reductase / trans-2-enoyl-CoA reductase: mecr.

beta-Oxidation, peroxisome, VLCFA (module M00861, complete in this genome)
Step 1: (6Z,9Z,12Z,15Z,18Z,21Z)-Tetracosahexaenoyl-CoA => (2E,6Z,9Z,12Z,15Z,18Z,21Z)-Tetracosaheptaenoyl-CoA. (6Z,9Z,12Z,15Z,18Z,21Z)-Tetracosahexaenoyl-CoA + Oxygen <=> (2E,6Z,9Z,12Z,15Z,18Z,21Z)-Tetracosaheptaenoyl-CoA + Hydrogen peroxide (R07934, EC 1.3.3.6). Catalysed by acyl-CoA oxidase: acox1, acox3.
Step 2: (2E,6Z,9Z,12Z,15Z,18Z,21Z)-Tetracosaheptaenoyl-CoA => (3R,6Z,9Z,12Z,15Z,18Z,21Z)-3-Hydroxytetracosahexaenoyl-CoA. (3R,6Z,9Z,12Z,15Z,18Z,21Z)-3-Hydroxytetracosahexaenoyl-CoA <=> (2E,6Z,9Z,12Z,15Z,18Z,21Z)-Tetracosaheptaenoyl-CoA + H2O (R07935, EC 4.2.1.119). Catalysed by (3R)-3-hydroxyacyl-CoA dehydrogenase / 3a,7a,12a-trihydroxy-5b-cholest-24-enoyl-CoA hydratase / enoyl-CoA hydratase 2: hsd17b4 (115013548).
Step 3: (3R,6Z,9Z,12Z,15Z,18Z,21Z)-3-Hydroxytetracosahexaenoyl-CoA => (6Z,9Z,12Z,15Z,18Z,21Z)-3-Oxotetracosahexaenoyl-CoA. (3R,6Z,9Z,12Z,15Z,18Z,21Z)-3-Hydroxytetracosahexaenoyl-CoA + NAD+ <=> (6Z,9Z,12Z,15Z,18Z,21Z)-3-Oxotetracosahexaenoyl-CoA + NADH + H+ (R07936, EC 1.1.1.-). Catalysed by (3R)-3-hydroxyacyl-CoA dehydrogenase / 3a,7a,12a-trihydroxy-5b-cholest-24-enoyl-CoA hydratase / enoyl-CoA hydratase 2: hsd17b4.
Step 4: (6Z,9Z,12Z,15Z,18Z,21Z)-3-Oxotetracosahexaenoyl-CoA => (4Z,7Z,10Z,13Z,16Z,19Z)-Docosahexaenoyl-CoA. (4Z,7Z,10Z,13Z,16Z,19Z)-Docosahexaenoyl-CoA + Acetyl-CoA <=> CoA + (6Z,9Z,12Z,15Z,18Z,21Z)-3-Oxotetracosahexaenoyl-CoA (R07937, EC 2.3.1.16, 2.3.1.176). Catalysed by acetyl-CoA acyltransferase 1: acaa1; sterol carrier protein 2: scp2a (115022878).
Step 5: New starting compound: (6Z,9Z,12Z,15Z,18Z)-Tetracosapentaenoyl-CoA => (2E,6Z,9Z,12Z,15Z,18Z)-Tetracosahexaenoyl-CoA. (6Z,9Z,12Z,15Z,18Z)-Tetracosapentaenoyl-CoA + Oxygen <=> (2E,6Z,9Z,12Z,15Z,18Z)-Tetracosahexaenoyl-CoA + Hydrogen peroxide (R07950, EC 1.3.3.6). Catalysed by acyl-CoA oxidase: acox1, acox3.
Step 6: (2E,6Z,9Z,12Z,15Z,18Z)-Tetracosahexaenoyl-CoA => (3R,6Z,9Z,12Z,15Z,18Z)-3-Hydroxytetracosapentaenoyl-CoA. (3R,6Z,9Z,12Z,15Z,18Z)-3-Hydroxytetracosapentaenoyl-CoA <=> (2E,6Z,9Z,12Z,15Z,18Z)-Tetracosahexaenoyl-CoA + H2O (R07951, EC 4.2.1.119). Catalysed by (3R)-3-hydroxyacyl-CoA dehydrogenase / 3a,7a,12a-trihydroxy-5b-cholest-24-enoyl-CoA hydratase / enoyl-CoA hydratase 2: hsd17b4.
Step 7: (3R,6Z,9Z,12Z,15Z,18Z)-3-Hydroxytetracosapentaenoyl-CoA => (6Z,9Z,12Z,15Z,18Z)-3-Oxotetracosapentaenoyl-CoA. (3R,6Z,9Z,12Z,15Z,18Z)-3-Hydroxytetracosapentaenoyl-CoA + NAD+ <=> (6Z,9Z,12Z,15Z,18Z)-3-Oxotetracosapentaenoyl-CoA + NADH + H+ (R07952, EC 1.1.1.-). Catalysed by (3R)-3-hydroxyacyl-CoA dehydrogenase / 3a,7a,12a-trihydroxy-5b-cholest-24-enoyl-CoA hydratase / enoyl-CoA hydratase 2: hsd17b4.
Step 8: (6Z,9Z,12Z,15Z,18Z)-3-Oxotetracosapentaenoyl-CoA => (4Z,7Z,10Z,13Z,16Z)-Docosapentaenoyl-CoA. (4Z,7Z,10Z,13Z,16Z)-Docosapentaenoyl-CoA + Acetyl-CoA <=> CoA + (6Z,9Z,12Z,15Z,18Z)-3-Oxotetracosapentaenoyl-CoA (R07953, EC 2.3.1.16, 2.3.1.176). Catalysed by acetyl-CoA acyltransferase 1: acaa1; sterol carrier protein 2: scp2a.

Fatty acid biosynthesis, initiation (module M00082, partly present)
Step 1: Acetyl-CoA => Malonyl-CoA. ATP + Acetyl-CoA + HCO3- <=> ADP + Orthophosphate + Malonyl-CoA (R00742, EC 6.4.1.2). Catalysed by acetyl-CoA carboxylase / biotin carboxylase 1: acaca (115019451).
Step 2: Malonyl-CoA => Malonyl-[acyl-carrier protein]. Malonyl-CoA + Acyl-carrier protein <=> CoA + Malonyl-[acyl-carrier protein] (R01626, EC 2.3.1.39). Catalysed by [acyl-carrier-protein] S-malonyltransferase: mcat (115028403).
Step 3: From the substrate of step 1: Acetyl-CoA => Acetyl-[acyl-carrier protein]. Reaction R01624. No gene is listed for this step.
Step 4: Acetyl-[acyl-carrier protein] + Malonyl-[acyl-carrier protein] => Acetoacetyl-[acp]. Acetyl-[acyl-carrier protein] + Malonyl-[acyl-carrier protein] <=> Acetoacetyl-[acp] + CO2 + Acyl-carrier protein (R04355, EC 2.3.1.179). Catalysed by 3-oxoacyl-[acyl-carrier-protein] synthase II: oxsm (115015411).

Further reactions
  Acetoacetyl-[acp] => (3R)-3-Hydroxybutanoyl-[acyl-carrier protein]. (3R)-3-Hydroxybutanoyl-[acyl-carrier protein] + NADP+ <=> Acetoacetyl-[acp] + NADPH + H+ (R04533, EC 1.1.1.-). Catalysed by carbonyl reductase 4 / 3-oxoacyl-[acyl-carrier protein] reductase beta subunit: cbr4 (115004591).
  (3R)-3-Hydroxybutanoyl-[acyl-carrier protein] => But-2-enoyl-[acyl-carrier protein]. (3R)-3-Hydroxybutanoyl-[acyl-carrier protein] <=> But-2-enoyl-[acyl-carrier protein] + H2O (R04428, EC 4.2.1.-). Catalysed by 3-hydroxyacyl-thioester dehydratase, animal type: htd2 (115008319).
  But-2-enoyl-[acyl-carrier protein] => Butyryl-[acp]. Butyryl-[acp] + NADP+ <=> But-2-enoyl-[acyl-carrier protein] + NADPH + H+ (R04430, EC 1.3.1.-). Catalysed by mitochondrial enoyl-[acyl-carrier protein] reductase / trans-2-enoyl-CoA reductase: mecr.
  Butyryl-[acp] + Malonyl-[acyl-carrier protein] => 3-Oxohexanoyl-[acp]. Butyryl-[acp] + Malonyl-[acyl-carrier protein] <=> 3-Oxohexanoyl-[acp] + CO2 + Acyl-carrier protein (R04952, EC 2.3.1.179). Catalysed by 3-oxoacyl-[acyl-carrier-protein] synthase II: oxsm.
  3-Oxohexanoyl-[acp] => (3R)-3-Hydroxyhexanoyl-[acyl-carrier protein]. (3R)-3-Hydroxyhexanoyl-[acyl-carrier protein] + NADP+ <=> 3-Oxohexanoyl-[acp] + NADPH + H+ (R04953, EC 1.1.1.-). Catalysed by carbonyl reductase 4 / 3-oxoacyl-[acyl-carrier protein] reductase beta subunit: cbr4.
  (3R)-3-Hydroxyhexanoyl-[acyl-carrier protein] => trans-Hex-2-enoyl-[acp]. (3R)-3-Hydroxyhexanoyl-[acyl-carrier protein] <=> trans-Hex-2-enoyl-[acp] + H2O (R04954, EC 4.2.1.-). Catalysed by 3-hydroxyacyl-thioester dehydratase, animal type: htd2.
  trans-Hex-2-enoyl-[acp] => Hexanoyl-[acp]. Hexanoyl-[acp] + NADP+ <=> trans-Hex-2-enoyl-[acp] + NADPH + H+ (R04956, EC 1.3.1.-). Catalysed by mitochondrial enoyl-[acyl-carrier protein] reductase / trans-2-enoyl-CoA reductase: mecr.
  Hexanoyl-[acp] + Malonyl-[acyl-carrier protein] => 3-Oxooctanoyl-[acp]. Hexanoyl-[acp] + Malonyl-[acyl-carrier protein] <=> 3-Oxooctanoyl-[acp] + CO2 + Acyl-carrier protein (R04957, EC 2.3.1.179). Catalysed by 3-oxoacyl-[acyl-carrier-protein] synthase II: oxsm.
  3-Oxooctanoyl-[acp] => (3R)-3-Hydroxyoctanoyl-[acyl-carrier protein]. (3R)-3-Hydroxyoctanoyl-[acyl-carrier protein] + NADP+ <=> 3-Oxooctanoyl-[acp] + NADPH + H+ (R04536, EC 1.1.1.-). Catalysed by carbonyl reductase 4 / 3-oxoacyl-[acyl-carrier protein] reductase beta subunit: cbr4.
  (3R)-3-Hydroxyoctanoyl-[acyl-carrier protein] => trans-Oct-2-enoyl-[acp]. (3R)-3-Hydroxyoctanoyl-[acyl-carrier protein] <=> trans-Oct-2-enoyl-[acp] + H2O (R04537, EC 4.2.1.-). Catalysed by 3-hydroxyacyl-thioester dehydratase, animal type: htd2.
  trans-Oct-2-enoyl-[acp] => Octanoyl-[acp]. Octanoyl-[acp] + NADP+ <=> trans-Oct-2-enoyl-[acp] + NADPH + H+ (R04959, EC 1.3.1.-). Catalysed by mitochondrial enoyl-[acyl-carrier protein] reductase / trans-2-enoyl-CoA reductase: mecr.
  Octanoyl-[acp] + Malonyl-[acyl-carrier protein] => 3-Oxodecanoyl-[acp]. Octanoyl-[acp] + Malonyl-[acyl-carrier protein] <=> 3-Oxodecanoyl-[acp] + CO2 + Acyl-carrier protein (R04960, EC 2.3.1.179). Catalysed by 3-oxoacyl-[acyl-carrier-protein] synthase II: oxsm.
  3-Oxodecanoyl-[acp] => (3R)-3-Hydroxydecanoyl-[acyl-carrier protein]. (3R)-3-Hydroxydecanoyl-[acyl-carrier protein] + NADP+ <=> 3-Oxodecanoyl-[acp] + NADPH (R04534, EC 1.1.1.-). Catalysed by carbonyl reductase 4 / 3-oxoacyl-[acyl-carrier protein] reductase beta subunit: cbr4.
  (3R)-3-Hydroxydecanoyl-[acyl-carrier protein] => trans-Dec-2-enoyl-[acp]. (3R)-3-Hydroxydecanoyl-[acyl-carrier protein] <=> trans-Dec-2-enoyl-[acp] + H2O (R04535, EC 4.2.1.-). Catalysed by 3-hydroxyacyl-thioester dehydratase, animal type: htd2.
  trans-Dec-2-enoyl-[acp] => Decanoyl-[acp]. Decanoyl-[acp] + NADP+ <=> trans-Dec-2-enoyl-[acp] + NADPH + H+ (R04962, EC 1.3.1.-). Catalysed by mitochondrial enoyl-[acyl-carrier protein] reductase / trans-2-enoyl-CoA reductase: mecr.
  Decanoyl-[acp] + Malonyl-[acyl-carrier protein] => 3-Oxododecanoyl-[acp]. Decanoyl-[acp] + Malonyl-[acyl-carrier protein] <=> 3-Oxododecanoyl-[acp] + CO2 + Acyl-carrier protein (R04963, EC 2.3.1.179). Catalysed by 3-oxoacyl-[acyl-carrier-protein] synthase II: oxsm.
  3-Oxododecanoyl-[acp] => (3R)-3-Hydroxydodecanoyl-[acyl-carrier protein]. (3R)-3-Hydroxydodecanoyl-[acyl-carrier protein] + NADP+ <=> 3-Oxododecanoyl-[acp] + NADPH + H+ (R04964, EC 1.1.1.-). Catalysed by carbonyl reductase 4 / 3-oxoacyl-[acyl-carrier protein] reductase beta subunit: cbr4.
  (3R)-3-Hydroxydodecanoyl-[acyl-carrier protein] => trans-Dodec-2-enoyl-[acp]. (3R)-3-Hydroxydodecanoyl-[acyl-carrier protein] <=> trans-Dodec-2-enoyl-[acp] + H2O (R04965, EC 4.2.1.-). Catalysed by 3-hydroxyacyl-thioester dehydratase, animal type: htd2.
  trans-Dodec-2-enoyl-[acp] => Dodecanoyl-[acyl-carrier protein]. Dodecanoyl-[acyl-carrier protein] + NADP+ <=> trans-Dodec-2-enoyl-[acp] + NADPH + H+ (R04725, EC 1.3.1.-). Catalysed by mitochondrial enoyl-[acyl-carrier protein] reductase / trans-2-enoyl-CoA reductase: mecr.
  Dodecanoyl-[acyl-carrier protein] + Malonyl-[acyl-carrier protein] => 3-Oxotetradecanoyl-[acp]. Dodecanoyl-[acyl-carrier protein] + Malonyl-[acyl-carrier protein] <=> 3-Oxotetradecanoyl-[acp] + CO2 + Acyl-carrier protein (R04726, EC 2.3.1.179). Catalysed by 3-oxoacyl-[acyl-carrier-protein] synthase II: oxsm.
  3-Oxotetradecanoyl-[acp] => (3R)-3-Hydroxytetradecanoyl-[acyl-carrier protein]. (3R)-3-Hydroxytetradecanoyl-[acyl-carrier protein] + NADP+ <=> 3-Oxotetradecanoyl-[acp] + NADPH + H+ (R04566, EC 1.1.1.-). Catalysed by carbonyl reductase 4 / 3-oxoacyl-[acyl-carrier protein] reductase beta subunit: cbr4.
  (3R)-3-Hydroxytetradecanoyl-[acyl-carrier protein] => trans-Tetradec-2-enoyl-[acp]. (3R)-3-Hydroxytetradecanoyl-[acyl-carrier protein] <=> trans-Tetradec-2-enoyl-[acp] + H2O (R04568, EC 4.2.1.-). Catalysed by 3-hydroxyacyl-thioester dehydratase, animal type: htd2.
  trans-Tetradec-2-enoyl-[acp] => Tetradecanoyl-[acp]. Tetradecanoyl-[acp] + NADP+ <=> trans-Tetradec-2-enoyl-[acp] + NADPH + H+ (R04967, EC 1.3.1.-). Catalysed by mitochondrial enoyl-[acyl-carrier protein] reductase / trans-2-enoyl-CoA reductase: mecr.
  Tetradecanoyl-[acp] + Malonyl-[acyl-carrier protein] => 3-Oxohexadecanoyl-[acp]. Tetradecanoyl-[acp] + Malonyl-[acyl-carrier protein] <=> 3-Oxohexadecanoyl-[acp] + CO2 + Acyl-carrier protein (R04968, EC 2.3.1.179). Catalysed by 3-oxoacyl-[acyl-carrier-protein] synthase II: oxsm.
  3-Oxohexadecanoyl-[acp] => (3R)-3-Hydroxypalmitoyl-[acyl-carrier protein]. (3R)-3-Hydroxypalmitoyl-[acyl-carrier protein] + NADP+ <=> 3-Oxohexadecanoyl-[acp] + NADPH + H+ (R04543, EC 1.1.1.-). Catalysed by carbonyl reductase 4 / 3-oxoacyl-[acyl-carrier protein] reductase beta subunit: cbr4.
  (3R)-3-Hydroxypalmitoyl-[acyl-carrier protein] => trans-Hexadec-2-enoyl-[acp]. (3R)-3-Hydroxypalmitoyl-[acyl-carrier protein] <=> trans-Hexadec-2-enoyl-[acp] + H2O (R04544, EC 4.2.1.-). Catalysed by 3-hydroxyacyl-thioester dehydratase, animal type: htd2.
  trans-Hexadec-2-enoyl-[acp] => Hexadecanoyl-[acp]. Hexadecanoyl-[acp] + NADP+ <=> trans-Hexadec-2-enoyl-[acp] + NADPH + H+ (R04970, EC 1.3.1.-). Catalysed by mitochondrial enoyl-[acyl-carrier protein] reductase / trans-2-enoyl-CoA reductase: mecr.
  Hexadecanoic acid => Palmitoyl-CoA. ATP + Hexadecanoic acid + CoA <=> AMP + Palmitoyl-CoA + Diphosphate (R01280, EC 6.2.1.3). Catalysed by long-chain-fatty-acid---CoA ligase: acsl1a (115008068), acsl2 (115013161), acsl4a (115014249), 115014670, acsl3 (115018118), acsl6 (115018648), acsl3b (115022674), acsl5 (115024262); long-chain-fatty-acid---CoA ligase: acsbg2 (115007084), acsbg1 (115009330), 115013089.
  Hexadecanoyl-[acp] => 3-Oxostearoyl-[acp]. Hexadecanoyl-[acp] + Malonyl-[acyl-carrier protein] <=> 3-Oxostearoyl-[acp] + Acyl-carrier protein + CO2 (R07762, EC 2.3.1.179, 2.3.1.199). Catalysed by 3-oxoacyl-[acyl-carrier-protein] synthase II: oxsm; elongation of very long chain fatty acids protein 6: elovl6 (115014311), 115025054.
  Palmitoyl-CoA => Hexadecanoic acid. Palmitoyl-CoA + H2O <=> CoA + Hexadecanoic acid (R01274, EC 3.1.2.22). Catalysed by palmitoyl-protein thioesterase: ppt1 (115015343), ppt2b (115015466), 115021168.
  Palmitoyl-CoA => 3-Oxostearoyl-CoA. Malonyl-CoA + Palmitoyl-CoA <=> 3-Oxostearoyl-CoA + CoA + CO2 (R07758, EC 2.3.1.199). Catalysed by elongation of very long chain fatty acids protein 6: elovl6, 115025054.
  3-Oxostearoyl-CoA => 3-Hydroxyoctadecanoyl-CoA. 3-Oxostearoyl-CoA + NADPH + H+ <=> 3-Hydroxyoctadecanoyl-CoA + NADP+ (R07759, EC 1.1.1.330). Catalysed by 17beta-estradiol 17-dehydrogenase / very-long-chain 3-oxoacyl-CoA reductase: hsd17b12a (115010283), hsd20b2 (115018701), hsd17b12b (115026948).
  3-Hydroxyoctadecanoyl-CoA => (2E)-Octadecenoyl-CoA. 3-Hydroxyoctadecanoyl-CoA <=> (2E)-Octadecenoyl-CoA + H2O (R07760, EC 4.2.1.134). Catalysed by very-long-chain (3R)-3-hydroxyacyl-CoA dehydratase: 115006368, hacd3 (115009552), hacd4 (115023460), hacd1 (115025516), hacd2 (115026596).
  (2E)-Octadecenoyl-CoA => Stearoyl-CoA. (2E)-Octadecenoyl-CoA + NADPH + H+ <=> Stearoyl-CoA + NADP+ (R07761, EC 1.3.1.93). Catalysed by very-long-chain enoyl-CoA reductase: tecrb (115009472), tecra (115011694), tecrl2a (115025451).
  Links Stearoyl-CoA and Oleoyl-CoA. Stearoyl-CoA + 2 Ferrocytochrome b5 + Oxygen + 2 H+ <=> Oleoyl-CoA + 2 Ferricytochrome b5 + 2 H2O (R02222, EC 1.14.19.1). Catalysed by stearoyl-CoA desaturase (Delta-9 desaturase): scdb (115019835), scd (115024703).
  Linoleoyl-CoA => gamma-Linolenoyl-CoA. Linoleoyl-CoA + 2 Ferrocytochrome b5 + Oxygen + 2 H+ <=> gamma-Linolenoyl-CoA + 2 Ferricytochrome b5 + 2 H2O (R03814, EC 1.14.19.3). Catalysed by acyl-CoA 6-desaturase (Delta-6 desaturase): fads2 (115010175).
  (9Z,12Z,15Z)-Octadecatrienoyl-CoA => (6Z,9Z,12Z,15Z)-Octadecatetraenoyl-CoA. (9Z,12Z,15Z)-Octadecatrienoyl-CoA + 2 Ferrocytochrome b5 + Oxygen + 2 H+ <=> (6Z,9Z,12Z,15Z)-Octadecatetraenoyl-CoA + 2 Ferricytochrome b5 + 2 H2O (R07933, EC 1.14.19.3). Catalysed by acyl-CoA 6-desaturase (Delta-6 desaturase): fads2.
  Oleoyl-CoA => (6Z,9Z)-Octadecadienoyl-CoA. Oleoyl-CoA + 2 Ferrocytochrome b5 + Oxygen + 2 H+ <=> (6Z,9Z)-Octadecadienoyl-CoA + 2 Ferricytochrome b5 + 2 H2O (R12167, EC 1.14.19.3). Catalysed by acyl-CoA 6-desaturase (Delta-6 desaturase): fads2.
  L-Palmitoylcarnitine => Palmitoyl-CoA. Palmitoyl-CoA + L-Carnitine <=> CoA + L-Palmitoylcarnitine (R01923, EC 2.3.1.21). Catalysed by carnitine O-palmitoyltransferase 1, liver isoform: cpt1b (115009295), cpt1ab (115009487), cpt1a2b (115011933), 115024518; carnitine O-palmitoyltransferase 2: cpt2 (115006982).
  (9Z,12Z,15Z,18Z,21Z)-Tetracosapentaenoyl-CoA => (6Z,9Z,12Z,15Z,18Z,21Z)-Tetracosahexaenoyl-CoA. (9Z,12Z,15Z,18Z,21Z)-Tetracosapentaenoyl-CoA + 2 Ferrocytochrome b5 + Oxygen + 2 H+ <=> (6Z,9Z,12Z,15Z,18Z,21Z)-Tetracosahexaenoyl-CoA + 2 Ferricytochrome b5 + 2 H2O (R11110, EC 1.14.19.3). Catalysed by acyl-CoA 6-desaturase (Delta-6 desaturase): fads2.
  (9Z,12Z,15Z,18Z)-Tetracosatetraenoyl-CoA => (6Z,9Z,12Z,15Z,18Z)-Tetracosapentaenoyl-CoA. (9Z,12Z,15Z,18Z)-Tetracosatetraenoyl-CoA + 2 Ferrocytochrome b5 + Oxygen + 2 H+ <=> (6Z,9Z,12Z,15Z,18Z)-Tetracosapentaenoyl-CoA + 2 Ferricytochrome b5 + 2 H2O (R11111, EC 1.14.19.3). Catalysed by acyl-CoA 6-desaturase (Delta-6 desaturase): fads2.
  Icosenoyl-CoA => (8Z,11Z)-Icosadienoyl-CoA. Icosenoyl-CoA + 2 Ferrocytochrome b5 + Oxygen + 2 H+ <=> (8Z,11Z)-Icosadienoyl-CoA + 2 Ferricytochrome b5 + 2 H2O (R12168, EC 1.14.19.3). Catalysed by acyl-CoA 6-desaturase (Delta-6 desaturase): fads2.
  (11Z,14Z,17Z)-Icosatrienoyl-CoA => (8Z,11Z,14Z,17Z)-Icosatetraenoyl-CoA. (11Z,14Z,17Z)-Icosatrienoyl-CoA + 2 Ferrocytochrome b5 + Oxygen + 2 H+ <=> (8Z,11Z,14Z,17Z)-Icosatetraenoyl-CoA + 2 Ferricytochrome b5 + 2 H2O (R12170, EC 1.14.19.3). Catalysed by acyl-CoA 6-desaturase (Delta-6 desaturase): fads2.
  (11Z,14Z)-Icosadienoyl-CoA => 8,11,14-Eicosatrienoyl-CoA. (11Z,14Z)-Icosadienoyl-CoA + 2 Ferrocytochrome b5 + Oxygen + 2 H+ <=> 8,11,14-Eicosatrienoyl-CoA + 2 Ferricytochrome b5 + 2 H2O (R12171, EC 1.14.19.3). Catalysed by acyl-CoA 6-desaturase (Delta-6 desaturase): fads2.
  Malonate => Malonyl-CoA. ATP + Malonate + CoA <=> AMP + Diphosphate + Malonyl-CoA (R12300, EC 6.2.1.76, 6.2.1.-). Catalysed by malonyl-CoA/methylmalonyl-CoA synthetase: acsf3 (115006343).

Other genes on the map
  elovl5 (115019963): elongation of very long chain fatty acids protein 5 [K10244; EC 2.3.1.199]
  elovl1b (115006857): elongation of very long chain fatty acids protein 1-like [K10247; EC 2.3.1.199]
  elovl1a (115021994): elongation of very long chain fatty acids protein 1-like [K10247; EC 2.3.1.199]
  115003755: elongation of very long chain fatty acids protein 4-like [K10249; EC 2.3.1.199]
  elovl8b (115006739): LOW QUALITY PROTEIN: elongation of very long chain fatty acids protein 4-like [K10249; EC 2.3.1.199]
  elovl4a (115021097): elongation of very long chain fatty acids protein 4-like [K10249; EC 2.3.1.199]
  elovl8a (115022399): elongation of very long chain fatty acids protein 4-like [K10249; EC 2.3.1.199]
  elovl7a (115013293): elongation of very long chain fatty acids protein 7 [K10250; EC 2.3.1.199]
  hsd17b8 (115015684): estradiol 17-beta-dehydrogenase 8 [K13370; EC 1.1.1.62, 1.1.1.239]

Modules complete in this genome
  beta-Oxidation, acyl-CoA synthesis (M00086)
  Fatty acid elongation in endoplasmic reticulum (M00415)
  Fatty acid elongation in mitochondria (M00085)
  beta-Oxidation (M00087)
  beta-Oxidation, peroxisome, VLCFA (M00861)
  Fatty acid biosynthesis in mitochondria, animals (M00873)
